Pathway: Glycolysis / Gluconeogenesis - rtea
KEGG pathway rtea00010
Organism: rtea
The steps and any description are KEGG's general ones. This genome's genes are matched to them by orthology.
Class: Metabolism > Carbohydrate metabolism

[Reactions]
- alpha-D-Glucose => alpha-D-Glucose 6-phosphate. ATP + alpha-D-Glucose <=> ADP + alpha-D-Glucose 6-phosphate (R01786, EC 2.7.1.2). Catalysed by glucokinase: HK414_23145.
- D-Fructose 6-phosphate => D-Fructose 1,6-bisphosphate. ATP + D-Fructose 6-phosphate <=> ADP + D-Fructose 1,6-bisphosphate (R00756, EC 2.7.1.11). Catalysed by ATP-dependent phosphofructokinase / diphosphate-dependent phosphofructokinase: HK414_07860.
- Glycerone phosphate <=> D-Glyceraldehyde 3-phosphate. D-Glyceraldehyde 3-phosphate <=> Glycerone phosphate (R01015, EC 5.3.1.1). Catalysed by triosephosphate isomerase (TIM): HK414_19190.
- 3-Phospho-D-glyceroyl phosphate <=> 3-Phospho-D-glycerate. ATP + 3-Phospho-D-glycerate <=> ADP + 3-Phospho-D-glyceroyl phosphate (R01512, EC 2.7.2.3). Catalysed by phosphoglycerate kinase: HK414_27220.
- alpha-D-Glucose <=> beta-D-Glucose (R01602, EC 5.1.3.3). Catalysed by aldose 1-epimerase: HK414_00870, HK414_23755.
- beta-D-Glucose => beta-D-Glucose 6-phosphate. ATP + beta-D-Glucose <=> ADP + beta-D-Glucose 6-phosphate (R01600, EC 2.7.1.2). Catalysed by glucokinase: HK414_23145.
- D-Fructose 6-phosphate <=> D-Fructose 1,6-bisphosphate. Diphosphate + D-Fructose 6-phosphate <=> Orthophosphate + D-Fructose 1,6-bisphosphate (R00764, EC 2.7.1.90). Catalysed by ATP-dependent phosphofructokinase / diphosphate-dependent phosphofructokinase: HK414_07860.
- D-Glucose 1-phosphate <=> alpha-D-Glucose 6-phosphate (R00959, EC 5.4.2.2). Catalysed by phosphomannomutase / phosphoglucomutase: HK414_08395.
